One subsystem of Diaphorobacter-nitroreducens (paromita98/RECONSTRUCTION-OF-GENOME-SCALE-METABOLIC-MODEL), a genome-scale metabolic model of Diaphorobacter nitroreducens: 26 reactions.

1. Phosphatidylcholine 2-acylhydrolase, EC 3.1.1.4
   H2O + Lecithin ⇌ H+ + Carboxylic acid + 2-Lysolecithin  (cytosol)

2. Plasmenylethanolamine 2-acylhydrolase, EC 3.1.1.4
   H2O + Plasmenylethanolamine ⇌ H+ + Carboxylic acid + 1-Alkenylglycerophosphoethanolamine  (cytosol)

3. Plasmanylcholine 2-acylhydrolase, EC 3.1.1.4
   H2O + 1-Radyl-2-acyl-sn-glycero-3-phosphocholine ⇌ H+ + Carboxylic acid + 1-Alkyl-sn-glycero-3-phosphocholine  (cytosol)

4. Plasmenylcholine 2-acylhydrolase, EC 3.1.1.4
   H2O + Plasmenylcholine ⇌ H+ + Carboxylic acid + 1-Alkenylglycerophosphocholine  (cytosol)

5. Plasmenylcholine 2-acylhydrolase, EC 3.1.1.4
   H2O + Plasmenylcholine ⇌ H+ + Alkanate + 1-Alkenylglycerophosphocholine  (cytosol)

6. Phospholipase A2 (phosphatidate, n-C12:0) (periplasm), EC 3.1.1.4
   H2O + 1,2-didodecanoyl-sn-glycerol 3-phosphate → 2 H+ + ddca + 1-dodecanoyl-sn-glycerol 3-phosphate  (cytosol)

7. Phospholipase A2 (phosphatidate, n-C14:0) (periplasm), EC 3.1.1.4
   H2O + 1,2-ditetradecanoyl-sn-glycerol 3-phosphate → 2 H+ + Myristic acid + 1-tetradecanoyl-sn-glycerol 3-phosphate  (cytosol)

8. Phospholipase A2 (phosphatidate, n-C14:1) (periplasm), EC 3.1.1.4
   H2O + 1,2-ditetradec-7-enoyl-sn-glycerol 3-phosphate → H+ + 1-tetradec-7-enoyl-sn-glycerol 3-phosphate + tetradecenoate  (cytosol)

9. Phospholipase A2 (phosphatidate, n-C16:0) (periplasm), EC 3.1.1.4
   H2O + 1,2-dihexadecanoyl-sn-glycerol 3-phosphate → H+ + Palmitate + 1-hexadecanoyl-sn-glycerol 3-phosphate  (cytosol)

10. Phospholipase A2 (phosphatidate, n-C16:1) (periplasm), EC 3.1.1.4
   H2O + 1,2-dihexadec-9-enoyl-sn-glycerol 3-phosphate → H+ + 1-hexadec-9-enoyl-sn-glycerol 3-phosphate + hexadecenoate  (cytosol)

11. Phospholipase A2 (phosphatidate, n-C18:0) (periplasm), EC 3.1.1.4
   H2O + 1,2-dioctadecanoyl-sn-glycerol 3-phosphate → 2 H+ + 1-octadecanoyl-sn-glycerol 3-phosphate + ocdca  (cytosol)

12. Phospholipase A2 (phosphatidate, n-C18:1) (periplasm), EC 3.1.1.4
   H2O + 1,2-dioctadec-11-enoyl-sn-glycerol 3-phosphate → H+ + 1-octadec-11-enoyl-sn-glycerol 3-phosphate + octadecenoate  (cytosol)

13. Phospholipase A2 (phosphatidylethanolamine, n-C12:0) (periplasm), EC 3.1.1.4
   H2O + phosphatidylethanolamine didodecanoyl → H+ + ddca + 1-Acyl-sn-glycero-3-phosphoethanolamine dodecanoyl  (cytosol)

14. Phospholipase A2 (phosphatidylethanolamine, n-C14:0) (periplasm), EC 3.1.1.4
   H2O + phosphatidylethanolamine ditetradecanoyl → H+ + Myristic acid + 1-Acyl-sn-glycero-3-phosphoethanolamine tetradecanoyl  (cytosol)

15. Phospholipase A2 (phosphatidylethanolamine, n-C14:1) (periplasm), EC 3.1.1.4
   H2O + phosphatidylethanolamine ditetradec-7-enoyl → H+ + tetradecenoate + 1-Acyl-sn-glycero-3-phosphoethanolamine tetradec-7-enoyl  (cytosol)

16. Phospholipase A2 (phosphatidylethanolamine, n-C16:0) (periplasm), EC 3.1.1.4
   H2O + phosphatidylethanolamine dihexadecanoyl → H+ + Palmitate + 1-Acyl-sn-glycero-3-phosphoethanolamine hexadecanoyl  (cytosol)

17. Phospholipase A2 (phosphatidylethanolamine, n-C16:1) (periplasm), EC 3.1.1.4
   H2O + phosphatidylethanolamine dihexadec-9enoyl → H+ + hexadecenoate + 1-Acyl-sn-glycero-3-phosphoethanolamine hexadec-9-enoyl  (cytosol)

18. Phospholipase A2 (phosphatidylethanolamine, n-C18:0) (periplasm), EC 3.1.1.4
   H2O + phosphatidylethanolamine dioctadecanoyl → H+ + ocdca + 2-Acyl-sn-glycero-3-phosphoethanolamine (n-C18:0)  (cytosol)

19. Phospholipase A2 (phosphatidylethanolamine, n-C18:1) (periplasm), EC 3.1.1.4
   H2O + phosphatidylethanolamine dioctadec-11-enoyl → H+ + octadecenoate + L-2-Lysophosphatidylethanolamine  (cytosol)

20. Phospholipase A2 (phosphatidylglycerol, n-C12:0) (periplasm), EC 3.1.1.4
   H2O + Phosphatidylglycerol didodecanoyl → H+ + ddca + 1-Acyl-sn-glycero-3-phosphoglycerol dodecanoyl  (cytosol)

21. Phospholipase A2 (phosphatidylglycerol, n-C14:0) (periplasm), EC 3.1.1.4
   H2O + Phosphatidylglycerol ditetradecanoyl → H+ + Myristic acid + 1-Acyl-sn-glycero-3-phosphoglycerol tetradecanoyl  (cytosol)

22. Phospholipase A2 (phosphatidylglycerol, n-C14:1) (periplasm), EC 3.1.1.4
   H2O + Phosphatidylglycerol ditetradec-7-enoyl → H+ + tetradecenoate + 1-Acyl-sn-glycero-3-phosphoglycerol tetradec-7-enoyl  (cytosol)

23. Phospholipase A2 (phosphatidylglycerol, n-C16:0) (periplasm), EC 3.1.1.4
   H2O + Phosphatidylglycerol dihexadecanoyl → H+ + Palmitate + 1-Acyl-sn-glycero-3-phosphoglycerol hexadecanoyl  (cytosol)

24. Phospholipase A2 (phosphatidylglycerol, n-C16:1) (periplasm), EC 3.1.1.4
   H2O + Phosphatidylglycerol dihexadec-9-enoyl → H+ + hexadecenoate + 1-Acyl-sn-glycero-3-phosphoglycerol hexadec-9-enoyl  (cytosol)

25. Phospholipase A2 (phosphatidylglycerol, n-C18:0) (periplasm), EC 3.1.1.4
   H2O + Phosphatidylglycerol dioctadecanoyl → H+ + ocdca + 1-Acyl-sn-glycero-3-phosphoglycerol octadecanoyl  (cytosol)

26. Phospholipase A2 (phosphatidylglycerol, n-C18:1) (periplasm), EC 3.1.1.4
   H2O + Phosphatidylglycerol dioctadec-11-enoyl → H+ + octadecenoate + 1-Acyl-sn-glycero-3-phosphoglycerol octadec-11-enoyl  (cytosol)

Subsystem: PWY-8410